One subsystem of AGORA2 Escherichia coli 99 1753, a genome-scale metabolic model of Escherichia coli 99 1753, version 2.01: 27 reactions and 28 genes.

1. 1,4-beta-D-Glucan glucohydrolase, EC 3.2.1.21
   cellobiose + H2O => 2 D-glucose  (cytosol)
   Genes: WP_000871478.1

2. beta-glucosidase (methyl-alpha-D-glucoside), EC 3.2.1.21
   H2O + alpha-Methyl-D-glucoside <=> D-glucose + methanol  (cytosol)
   Genes: WP_000871478.1

3. beta-glucosidase, EC 3.2.1.21
   H2O + beta-Methylglucoside <=> D-glucose + methanol  (cytosol)
   Genes: WP_000871478.1

4. Maltose phosphorylase, EC 2.4.1.8
   Maltose + phosphate <=> beta D-Glucose 1-phosphate + D-glucose  (cytosol)
   Genes: BB95_RS14990 and BB95_RS14990

5. alpha,alpha-Trehalose:orthophosphate beta-D-glucosyltransferase, EC 2.4.1.64
   phosphate + Trehalose <=> beta D-Glucose 1-phosphate + D-glucose  (cytosol)
   Genes: BB95_RS14990 and BB95_RS14990

6. Sucrose:sucrose 1F-beta-D-fructosyltransferase
   2 Sucrose <=> 1F-beta-D-Fructosylsucrose + D-glucose  (cytosol)
   Genes: WP_001301736.1 or BB95_RS18040

7. beta-glucoside kinase, cellobiose kinase
   ATP + cellobiose => 6-Phospho-beta-D-glucosyl-(1,4)-D-glucose + ADP + H+  (cytosol)
   Genes: BB95_RS16415 or WP_001116570.1

8. glycogen synthase (ADPGlc), EC 2.4.1.21
   ADP alpha-D-glucoside(2-) => ADP + Glycogen + H+  (cytosol)
   Genes: BB95_RS04840

9. glycogen phosphorylase
   Glycogen + phosphate => D-Glucose 1-phosphate  (cytosol)
   Genes: BB95_RS04915 or (WP_000081903.1 or BB95_RS04845 or WP_000993447.1)

10. 3 phospho D glyceroyl phosphate alpha D glucose 1 phosphate 6 phosphotransferase
   3-Phospho-D-glyceroyl phosphate + D-Glucose 1-phosphate => 3-Phospho-D-glycerate + Alpha-D-Glucose 1,6-bisphosphate  (cytosol)
   Genes: BB95_RS02295

11. D Glucose 1 phosphate D glucose 1 phosphate 6 phosphotransferase irreversible
   2 D-Glucose 1-phosphate + H+ => Alpha-D-Glucose 1,6-bisphosphate + D-glucose  (cytosol)
   Genes: WP_001301733.1

12. Maltodextrin phosphorylase (maltopentaose), EC 2.4.1.1
   maltopentaose + phosphate <=> D-Glucose 1-phosphate + Maltotetraose  (cytosol)
   Genes: BB95_RS04915

13. Maltodextrin phosphorylase (maltohexaose), EC 2.4.1.1
   Maltohexaose + phosphate <=> D-Glucose 1-phosphate + maltopentaose  (cytosol)
   Genes: BB95_RS04915

14. Maltodextrin phosphorylase (maltoheptaose), EC 2.4.1.1
   maltoheptaose + phosphate <=> D-Glucose 1-phosphate + Maltohexaose  (cytosol)
   Genes: BB95_RS04915

15. Amylomaltase (maltohexaose), EC 2.4.1.25
   Maltose + Maltohexaose => D-glucose + maltoheptaose  (cytosol)
   Genes: BB95_RS04920

16. Amylomaltase (maltopentaose), EC 2.4.1.25
   Maltose + maltopentaose => D-glucose + Maltohexaose  (cytosol)
   Genes: BB95_RS04920

17. Amylomaltase (maltotetraose), EC 2.4.1.25
   Maltose + Maltotetraose => D-glucose + maltopentaose  (cytosol)
   Genes: BB95_RS04920

18. maltose-6-phosphate hydrolase, EC 3.2.1.122
   H2O + Maltose 6-phosphate => D-Glucose 6-phosphate + D-glucose  (cytosol)
   Genes: BB95_RS03390

19. alpha,alpha-trehalose-phosphate synthase (UDP-forming), EC 2.4.1.15
   D-Glucose 6-phosphate + UDPglucose => H+ + alpha,alpha-Trehalose 6-phosphate + UDP  (cytosol)
   Genes: BB95_RS12245

20. trehalose-6-phosphate hydrolase, EC 3.2.1.93
   H2O + alpha,alpha-Trehalose 6-phosphate => D-Glucose 6-phosphate + D-glucose  (cytosol)
   Genes: BB95_RS00690

21. trehalose-phosphatase, EC 3.1.3.12
   H2O + alpha,alpha-Trehalose 6-phosphate => phosphate + Trehalose  (cytosol)
   Genes: BB95_RS12240

22. maltose trehalose isomerase, EC 5.4.99.16
   Trehalose <=> Maltose  (cytosol)
   Genes: BB95_RS06955 or WP_000064252.1

23. Amylomaltase (maltotriose), EC 2.4.1.25
   Maltose + maltotriose => D-glucose + Maltotetraose  (cytosol)
   Genes: BB95_RS04920

24. Alpha-Glucosidase, EC 3.2.1.20
   H2O + Maltose => 2 D-glucose  (cytosol)
   Genes: (WP_000380861.1 or WP_000695517.1) or BB95_RS20810

25. maltose O-acetyltransferase, EC 2.3.1.79
   Acetyl-CoA + Maltose <=> Acetyl-maltose + CoA  (cytosol)
   Genes: BB95_RS20520 or WP_000102553.1

26. Alpha, Alpha-Trehalase, EC 3.2.1.28
   H2O + Trehalose => 2 D-glucose  (cytosol)
   Genes: WP_000934216.1 or BB95_RS04315

27. UDPglucose Pyrophosphohydrolase, EC 3.6.1.45, 3.6.1.8, 3.6.1.9
   H2O + UDPglucose => D-Glucose 1-phosphate + 2 H+ + UMP  (cytosol)
   Genes: BB95_RS20415

Genes: BB95_RS04920, WP_000871478.1, BB95_RS16415, WP_001116570.1, BB95_RS02295, WP_001301733.1, BB95_RS04915, WP_000081903.1, BB95_RS04845, WP_000993447.1, BB95_RS04840, WP_000380861.1, WP_000695517.1, BB95_RS20810, BB95_RS03390, BB95_RS20520, WP_000102553.1, BB95_RS14990, BB95_RS06955, WP_000064252.1, WP_001301736.1, BB95_RS18040, BB95_RS00690, BB95_RS12240, BB95_RS12245, WP_000934216.1, BB95_RS04315, BB95_RS20415

Subsystem: Starch and sucrose metabolism